iDC1458 (SBGlab/introduccion_a_FLYCOP): Anaplerotic Reactions
Organism: an organism or community that the file does not name
8 reactions and 10 genes.

- Isocitrate => Succinate + Glyoxylate in the cytosol. Isocitrate lyase (EC 4.1.3.1), encoded by ECW_m4374.
- H2O + Acetyl_CoA + Glyoxylate => H+ + Coenzyme_A + L_Malate in the cytosol. malate synthase (EC 2.3.3.9), encoded by ECW_m4373 or ECW_m3242.
- NAD+ + L_Malate => Nicotinamide adenine dinucleotide reduced + Pyruvate + CO2 in the cytosol. malic enzyme NAD (EC 1.1.1.38, 1.1.1.39), encoded by ECW_m1607.
- NADP+ + L_Malate => Nicotinamide adenine dinucleotide phosphate reduced + Pyruvate + CO2 in the cytosol. malic enzyme NADP (EC 1.1.1.40), encoded by ECW_m2682.
- H2O + Diphosphate => H+ + 2 Phosphate in the cytosol. inorganic diphosphatase (EC 3.6.1.1), encoded by ECW_m4588 or ECW_m2725 or ECW_m2950.
- H2O + Inorganic_triphosphate => H+ + Phosphate + Diphosphate in the cytosol. inorganic triphosphatase (EC 3.6.1.25), encoded by ECW_m2950 or ECW_m2725.
- H2O + Phosphoenolpyruvate + CO2 => H+ + Phosphate + Oxaloacetate in the cytosol. phosphoenolpyruvate carboxylase (EC 4.1.1.31), encoded by ECW_m4312.
- ATP + Oxaloacetate => ADP + Phosphoenolpyruvate + CO2 in the cytosol. phosphoenolpyruvate carboxykinase (EC 4.1.1.49), encoded by ECW_m3658.

Genes: ECW_m4374, ECW_m4373, ECW_m3242, ECW_m1607, ECW_m2682, ECW_m4588, ECW_m2725, ECW_m2950, ECW_m4312, ECW_m3658